AGORA2 Clostridium sp HGF2: Glycolysis/gluconeogenesis
Organism: Clostridium sp HGF2
28 reactions and 61 genes.

1. 6-phospho-beta-glucosidase, EC 3.2.1.86
   H2O + Salicin 6-phosphate → 2-(Hydroxymethyl)phenol + D-Glucose 6-phosphate  (cytosol)
   Genes: HMPREF9406_RS17270 or HMPREF9406_RS08705 or HMPREF9406_RS10820 or HMPREF9406_RS02880 or HMPREF9406_RS08715 or HMPREF9406_RS18005 or HMPREF9406_RS18225 or HMPREF9406_RS15460 or HMPREF9406_RS07960 or HMPREF9406_RS16565 or HMPREF9406_RS00715 or HMPREF9406_RS19890 or HMPREF9406_RS16560 or HMPREF9406_RS15510 or HMPREF9406_RS13135 or HMPREF9406_RS05355 or HMPREF9406_RS12970

2. alpha-D-Glucose 6-phosphate ketol-isomerase, EC 5.3.1.9
   D-Glucose 6-phosphate ⇌ beta-D-glucose 6-phosphate  (cytosol)
   Genes: HMPREF9406_RS15685 or HMPREF9406_RS12710 or HMPREF9406_RS02795

3. beta-D-Glucose 6-phosphate ketol-isomerase, EC 5.3.1.9
   beta-D-glucose 6-phosphate ⇌ D-Fructose 6-phosphate  (cytosol)
   Genes: HMPREF9406_RS12710 or HMPREF9406_RS02795 or HMPREF9406_RS15685

4. Phosphofructokinase, EC 2.7.1.11
   ATP + D-Fructose 6-phosphate → ADP + D-Fructose 1,6-bisphosphate + H+  (cytosol)
   Genes: HMPREF9406_RS11145 or HMPREF9406_RS07395

5. Fructose-Bisphosphate Aldolase, EC 4.1.2.13
   D-Fructose 1,6-bisphosphate ⇌ Dihydroxyacetone phosphate + Glyceraldehyde 3-phosphate  (cytosol)
   Genes: (HMPREF9406_RS17400 or HMPREF9406_RS14115 or HMPREF9406_RS13105 or HMPREF9406_RS09270 or HMPREF9406_RS00530 or HMPREF9406_RS02175 or HMPREF9406_RS05005 or HMPREF9406_RS12545 or HMPREF9406_RS13100 or HMPREF9406_RS13270 or HMPREF9406_RS05325 or HMPREF9406_RS14855 or HMPREF9406_RS05270 or HMPREF9406_RS17260) or HMPREF9406_RS03295

6. Triose-Phosphate Isomerase, EC 5.3.1.1
   Dihydroxyacetone phosphate ⇌ Glyceraldehyde 3-phosphate  (cytosol)
   Genes: HMPREF9406_RS09325

7. Glyceraldehyde-3-Phosphate Dehydrogenase, EC 1.2.1.12, 1.2.1.59
   Glyceraldehyde 3-phosphate + NAD+ + phosphate ⇌ 3-Phospho-D-glyceroyl phosphate + H+ + NADH  (cytosol)
   Genes: HMPREF9406_RS16855

8. Phosphoglycerate Kinase, EC 2.7.2.3
   3-Phospho-D-glycerate + ATP ⇌ 3-Phospho-D-glyceroyl phosphate + ADP  (cytosol)
   Genes: HMPREF9406_RS09330

9. Glucose-6-Phosphate Isomerase, EC 5.3.1.9
   D-Glucose 6-phosphate ⇌ D-Fructose 6-phosphate  (cytosol)
   Genes: HMPREF9406_RS12710 or HMPREF9406_RS02795 or HMPREF9406_RS15685

10. phosphoglucomutase, EC 5.4.2.2
   beta D-Glucose 1-phosphate ⇌ beta-D-glucose 6-phosphate  (cytosol)
   Genes: HMPREF9406_RS12860

11. Phosphoglucomutase, EC 5.4.2.2, 5.4.2.5, 5.4.2.8
   D-Glucose 1-phosphate ⇌ D-Glucose 6-phosphate  (cytosol)

12. Salicin 6 phosphate glucohydrolase, EC 3.2.1.86
   H2O + Salicin 6-phosphate → 2-(Hydroxymethyl)phenol + beta-D-glucose 6-phosphate  (cytosol)
   Genes: HMPREF9406_RS15510 or HMPREF9406_RS13135 or HMPREF9406_RS16560 or HMPREF9406_RS12970 or HMPREF9406_RS05355 or HMPREF9406_RS07960 or HMPREF9406_RS15460 or HMPREF9406_RS18225 or HMPREF9406_RS19890 or HMPREF9406_RS00715 or HMPREF9406_RS16565 or HMPREF9406_RS18005 or HMPREF9406_RS08715 or HMPREF9406_RS08705 or HMPREF9406_RS10820 or HMPREF9406_RS17270 or HMPREF9406_RS02880

13. Arbutin 6-phosphate glucohydrolase, EC 3.2.1.86
   Arbutin 6-phosphate + H2O → D-Glucose 6-phosphate + Hydroquinone  (cytosol)
   Genes: HMPREF9406_RS16565 or HMPREF9406_RS00715 or HMPREF9406_RS19890 or HMPREF9406_RS18225 or HMPREF9406_RS15460 or HMPREF9406_RS07960 or HMPREF9406_RS05355 or HMPREF9406_RS12970 or HMPREF9406_RS16560 or HMPREF9406_RS15510 or HMPREF9406_RS13135 or HMPREF9406_RS02880 or HMPREF9406_RS17270 or HMPREF9406_RS08705 or HMPREF9406_RS10820 or HMPREF9406_RS08715 or HMPREF9406_RS18005

14. Arbutin 6-phosphate glucohydrolase, EC 3.2.1.86
   Arbutin 6-phosphate + H2O → beta-D-glucose 6-phosphate + Hydroquinone  (cytosol)
   Genes: HMPREF9406_RS05355 or HMPREF9406_RS12970 or HMPREF9406_RS16560 or HMPREF9406_RS15510 or HMPREF9406_RS13135 or HMPREF9406_RS16565 or HMPREF9406_RS19890 or HMPREF9406_RS00715 or HMPREF9406_RS18225 or HMPREF9406_RS07960 or HMPREF9406_RS15460 or HMPREF9406_RS08715 or HMPREF9406_RS18005 or HMPREF9406_RS02880 or HMPREF9406_RS17270 or HMPREF9406_RS10820 or HMPREF9406_RS08705

15. alcohol dehydrogenase (ethanol), EC 1.1.1.1, 1.1.1.71
   Ethanol + NAD+ ⇌ Acetaldehyde + H+ + NADH  (cytosol)
   Genes: HMPREF9406_RS08955 or HMPREF9406_RS14145 or HMPREF9406_RS17265 or HMPREF9406_RS12555

16. Aldehyde Dehydrogenase (Acetaldehyde, NAD), EC 1.2.1.3, 1.2.1.5
   Acetaldehyde + H2O + NAD+ → Acetate + 2 H+ + NADH  (cytosol)
   Genes: HMPREF9406_RS05755

17. 6-phospho-beta-glucosidase, EC 3.2.1.86
   6-Phospho-beta-D-glucosyl-(1,4)-D-glucose + H2O → D-Glucose 6-phosphate + D-glucose  (cytosol)
   Genes: HMPREF9406_RS16565 or HMPREF9406_RS19890 or HMPREF9406_RS00715 or HMPREF9406_RS18225 or HMPREF9406_RS07960 or HMPREF9406_RS15460 or HMPREF9406_RS05355 or HMPREF9406_RS12970 or HMPREF9406_RS16560 or HMPREF9406_RS15510 or HMPREF9406_RS13135 or HMPREF9406_RS02880 or HMPREF9406_RS17270 or HMPREF9406_RS10820 or HMPREF9406_RS08705 or HMPREF9406_RS08715 or HMPREF9406_RS18005

18. Hexokinase (D-Glucose:ATP), EC 2.7.1.1, 2.7.1.2
   ATP + D-glucose → ADP + D-Glucose 6-phosphate + H+  (cytosol)
   Genes: HMPREF9406_RS11095 or HMPREF9406_RS13130

19. Enolase, EC 4.2.1.11
   D-Glycerate 2-phosphate ⇌ H2O + Phosphoenolpyruvate  (cytosol)
   Genes: HMPREF9406_RS16795

20. Pyruvate Kinase, EC 2.7.1.40
   ADP + H+ + Phosphoenolpyruvate → ATP + Pyruvate  (cytosol)
   Genes: HMPREF9406_RS11140 or HMPREF9406_RS19260

21. L-Lactate Dehydrogenase, EC 1.1.1.27
   L-lactate + NAD+ ⇌ H+ + NADH + Pyruvate  (cytosol)
   Genes: HMPREF9406_RS14015 or HMPREF9406_RS14020 or HMPREF9406_RS06945

22. Pyruvate,phosphate dikinase., EC 2.7.9.1
   ATP + phosphate + Pyruvate → AMP + H+ + Phosphoenolpyruvate + Diphosphate  (cytosol)
   Genes: HMPREF9406_RS02775

23. fructose-1-phosphate kinase, EC 2.7.1.56
   ATP + D-Fructose 1-phosphate → ADP + D-Fructose 1,6-bisphosphate + H+  (cytosol)
   Genes: (HMPREF9406_RS04325 or HMPREF9406_RS15580) and unknown gene

24. glucose-1-phosphate adenylyltransferase, EC 2.7.7.27
   ATP + D-Glucose 1-phosphate + H+ → ADP alpha-D-glucoside(2-) + Diphosphate  (cytosol)
   Genes: HMPREF9406_RS14975 and HMPREF9406_RS14970

25. ATPD-glucose 6-phosphotransferase, EC 2.7.1.1
   ATP + beta D-glucose → ADP + beta-D-glucose 6-phosphate + H+  (cytosol)
   Genes: HMPREF9406_RS13130 or HMPREF9406_RS11095

26. Phosphofructokinase, EC 2.7.1.11
   ATP + D-Tagatose 6-phosphate → ADP + H+ + D-Tagatose 1,6-biphosphate  (cytosol)
   Genes: (unknown gene and (HMPREF9406_RS04325 or HMPREF9406_RS15580)) or (HMPREF9406_RS07395 or HMPREF9406_RS11145)

27. Phosphoglycerate Mutase, EC 5.4.2.1, 5.4.2.11, 5.4.2.12
   D-Glycerate 2-phosphate ⇌ 3-Phospho-D-glycerate  (cytosol)
   Genes: HMPREF9406_RS02595 or HMPREF9406_RS13150

28. D-Glyceraldehyde:NAD+ Oxidoreductase Ec:1.2.1.3
   D-Glyceraldehyde + H2O + NAD+ ⇌ D-glycerate + 2 H+ + NADH  (cytosol)
   Genes: HMPREF9406_RS05755